AGORA2 Salmonella enterica subsp enterica serovar Agona str 64 H 00: Steroid metabolism
Organism: Salmonella enterica subsp enterica serovar Agona str 64 H 00
4 reactions and 6 genes.

1. 3alpha,7alpha,24-trihydroxy-5beta-cholestanoyl-CoA oxidoreductase (NAD)
   25(S)-trihydroxycoprostanoyl-CoA + NAD+ <-> 3a,7a-Dihydroxy-5b-24-oxocholestanoyl-CoA + H+ + NADH  (cytosol)
   Genes: SA64_RS09510 or SA64_RS24710

2. cholesterol ester acylhydrolase
   H2O + cholesterol ester <-> R total 2 position + cholesterol + H+  (cytosol)
   Genes: WP_000210991.1

3. 11-Deoxycorticosterone ketol-isomerase
   11-deoxycorticosterone <-> 20-Hydroxy-3-oxopregn-4-en-21-al  (cytosol)
   Genes: WP_000724126.1 or SA64_RS08135

4. Steryl-Sulfatase, EC 3.1.6.2
   3beta-hydroxyandrost-5-en-17-one 3-sulfate(1-) + H2O -> 3beta-hydroxyandrost-5-en-17-one + H+ + sulfate  (cytosol)
   Genes: SA64_RS11870